AGORA2 Bordetella hinzii OH87 BAL007II, a genome-scale metabolic model of Bordetella hinzii OH87 BAL007II: subsystems with one or two reactions

Polycyclic aromatic hydrocarbon degradation
1. Salicylate hydroxylase (EC 1.14.13.1) (1H2NPTH)
   1-Hydroxy-2-naphthoate + 2 H+ + NADH + O2 => 1,2-Naphthalenediol + CO2 + H2O + NAD+  (cytosol)
   Genes: g.240068.CDS.1638 or g.240068.CDS.825
2. salicylate,NADH:oxygen oxidoreductase (1-hydroxylating, decarboxylating) (SALCACD), EC 1.14.13.1
   H+ + NADH + O2 + Salicylic acid, o-Hydroxybenzoic acid => Catechol + CO2 + H2O + NAD+  (cytosol)
   Genes: g.240068.CDS.825 or g.240068.CDS.1638

Aminobenzoate degradation
1. 4 hydroxybenzoate carboxy lyase phenol forming (4HBZCL)
   4-hydroxybenzoate + H+ <=> CO2 + Phenol  (cytosol)
   Genes: g.240068.CDS.1179
2. 4-Nitrophenyl phosphate phosphohydrolase (4NTPPH2), EC 3.1.3.1, 3.1.3.2, 3.1.3.41
   4-nitrophenyl phosphate(2-) + H2O => H+ + phosphate + 4-Hydroxynitrobenzene, p-Nitrophenol  (cytosol)
   Genes: g.240068.CDS.3948

Methane metabolism
1. formaldehyde dehydrogenase (FALDH2), EC 1.1.1, 1.1.1.284
   hydroxymethylglutathione + NAD+ <=> S-formylglutathionate(1-) + H+ + NADH  (cytosol)
   Genes: g.240068.CDS.2762
2. S-(hydroxymethyl)glutathione:NADP+ oxidoreductase (SHMGTyOX), EC 1.1.1.284
   S-(hydroxymethyl)glutathione(1-) + NADP+ <=> S-formylglutathionate(1-) + H+ + NADPH  (cytosol)
   Genes: g.240068.CDS.2762

Nucleotide sugar metabolism
1. Glucose-1-Phosphate Thymidylyltransferase (G1PTT), EC 2.7.7.24
   dTTP + D-Glucose 1-phosphate + H+ => dTDP-glucose(2-) + Diphosphate  (cytosol)
   Genes: g.240068.CDS.2570 or g.240068.CDS.3464
2. DTDPglucose 4, 6-Dehydratase (TDPGDH), EC 4.2.1.46
   dTDP-glucose(2-) => dTDP-4-dehydro-6-deoxy-alpha-D-glucose(2-) + H2O  (cytosol)
   Genes: g.240068.CDS.1431 or g.240068.CDS.2834

tRNA Charging
1. glutamyl-tRNA reductase (GLUTRR), EC 1.2.1.70
   L-Glutamyl-tRNA(Glu) + H+ + NADPH => L-Glutamate 1-semialdehyde + NADP+ + tRNA (Glu)  (cytosol)
   Genes: g.240068.CDS.4558
2. Glutamyl-tRNA synthetase (GLUTRS), EC 6.1.1.17
   ATP + L-glutamate + tRNA (Glu) => AMP + L-Glutamyl-tRNA(Glu) + Diphosphate  (cytosol)
   Genes: g.240068.CDS.3848

Tetrahydrobiopterin metabolism
1. GTP Cyclohydrolase I (GTPCI), EC 3.5.4.16
   GTP + H2O => 7,8-dihydroneopterin 3-triphosphate(4-) + Formate + H+  (cytosol)
   Genes: g.240068.CDS.4169
2. Tetrahydrobiopterin-4A-Carbinolamine Dehydratase (THBPT4ACAMDASE)
   4a-hydroxytetrahydrobiopterin => 6,7-dihydrobiopterin + H2O  (cytosol)
   Genes: g.240068.CDS.3722

Miscellaneous
1. Carboxylic Acid Dissociation (H2CO3D), EC 4.2.1.1
   CO2 + H2O <=> H+ + Bicarbonate  (cytosol)
   Genes: g.240068.CDS.192 or g.240068.CDS.4310
2. Peroxidase (Multiple Substrates) (PRDX), EC 1.11.1.21, 1.11.1.6, 1.11.1.7
   Hydrogen peroxide + methanol => formaldehyde + 2 H2O  (cytosol)
   Genes: (g.240068.CDS.1222 or g.240068.CDS.1796 or g.240068.CDS.762) or g.240068.CDS.1222

Drug metabolism
1. H+/K+ Gastric/Non-Gastric P-ATPase And ABC ATPase, periplasmatic (HKtpp), EC 3.6.3.10, 3.6.3.12
   ATP [cytosol] + H2O [cytosol] + potassium [periplasm] => ADP [cytosol] + H+ [periplasm] + potassium [cytosol] + phosphate [cytosol]
2. NAD(P) transhydrogenase, periplasmatic (THD2pp), EC 1.6.1.1
   2 H+ [periplasm] + NADH [cytosol] + NADP+ [cytosol] => 2 H+ [cytosol] + NAD+ [cytosol] + NADPH [cytosol]

Biosynthesis of siderophore group nonribosomal peptides
1. isochorismatase (ICHORT), EC 3.3.2.1
   H2O + Isochorismate => 2,3-Dihydro-2,3-dihydroxybenzoate + Pyruvate  (cytosol)
   Genes: g.240068.CDS.2928 or g.240068.CDS.279

Taurine and hypotaurine metabolism
1. 3-Sulfoalanine Carboxy-Lyase (LCYSTCBOXL), EC 4.1.1.15, 4.1.1.29
   L-cysteate(1-) + H+ => CO2 + Taurine  (cytosol)
   Genes: g.240068.CDS.3076

Nitrogen metabolism
1. nitric oxide dioxygenase (NODOx), EC 1.14.12.17
   NADH + 2 Nitric oxide + 2 O2 => H+ + NAD+ + 2 Nitrate  (cytosol)
   Genes: g.240068.CDS.842
2. nitric oxide dioxygenase (NODOy), EC 1.14.12.17
   NADPH + 2 Nitric oxide + 2 O2 => H+ + NADP+ + 2 Nitrate  (cytosol)
   Genes: g.240068.CDS.842

Aminophosphonate metabolism
1. phosphonoacetaldehyde hydrolase (PACTH), EC 3.11.1.1
   H2O + Phosphonoacetaldehyde => Acetaldehyde + phosphate  (cytosol)
   Genes: g.240068.CDS.990

Oxidative phosphorylation
1. Inorganic Diphosphatase (PPA), EC 3.6.1.1
   H2O + Diphosphate => H+ + 2 phosphate  (cytosol)
   Genes: g.240068.CDS.1813

Vitamin A metabolism
1. Retinol Dehydrogenase (All-Trans) (RDH1), EC 1.1.1.1, 1.1.1.105
   NAD+ + All-trans-Retinol <=> H+ + NADH + All-trans-Retinal  (cytosol)
   Genes: g.240068.CDS.1605 or g.240068.CDS.3746 or g.240068.CDS.2630 or g.240068.CDS.2087 or g.240068.CDS.1026

Bile acid synthesis
1. Palmitoyl Coenzyme A Hydrolase (RE1834C)
   choloyl-CoA(4-) + H2O => Cholate + CoA + H+  (cytosol)
   Genes: g.240068.CDS.582
2. Alcohol Dehydrogenase Bile Acid Biosynthesis (r0739)
   NAD+ + 5beta-cholestane-3alpha,7alpha,26-triol <=> H+ + NADH + 3alpha,7alpha-dihydroxy-5beta-cholestan-26-al  (cytosol)
   Genes: g.240068.CDS.3746 or g.240068.CDS.1605 or g.240068.CDS.1026 or g.240068.CDS.2630 or g.240068.CDS.2087

Carbon fixation in photosynthetic organisms
1. Sedoheptulose 1,7-bisphosphate 1-phosphohydrolase (S17BPH)
   H2O + Sedoheptulose 1,7-bisphosphate => phosphate + Sedoheptulose 7-phosphate  (cytosol)
   Genes: g.240068.CDS.3764

Selenoamino acid metabolism
1. Se-Adenosylselenohomocysteine Hydrolase (SEAHCYSHYD), EC 3.3.1.1
   H2O + Se-Adenosylselenohomocysteine => Adenosine + Selenohomocysteine  (cytosol)
   Genes: g.240068.CDS.2928 or g.240068.CDS.279
2. Selenophosphate Synthase (SELNPS), EC 2.7.9.3
   ATP + H2O + Selenide => AMP + phosphate + Selenophosphate  (cytosol)
   Genes: g.240068.CDS.2582